Reactions with no subsystem in Achromobacter xylosoxidans
Subsystem of Achromobacter xylosoxidans PCF1_G1418 (cristalzucsd/Achromobacter_xylosoxidans), a genome-scale metabolic model of Achromobacter xylosoxidans. It holds 19 reactions and 9 genes.

1. Superoxide dismutase (SPODMpp), EC 1.15.1.1
   2 H+ + 2 Superoxide anion => O2 + Hydrogen peroxide  (periplasm)
   Genes: fig|222.450.peg.4173 or fig|222.450.peg.4173 or fig|222.450.peg.3723 or fig|222.450.peg.2389
   Rhea 20696, 20699; KEGG R00275; MetaNetX MNXR104498

2. DsbC:glutathione thiotransferase (DSBCGT)
   Protein disulfide isomerase II (oxidized) + 2 Reduced glutathione => Protein disulfide isomerase II (reduced) + Oxidized glutathione  (periplasm)
   Genes: fig|222.450.peg.1335
   MetaNetX MNXR97793

3. NADH peroxidase (NADHPO), EC 1.11.1.1
   H+ + Hydrogen peroxide + NADH => NAD+ + 2 H2O  (cytoplasm)
   Genes: fig|222.450.peg.2790
   Rhea 18510, 18511; KEGG R00090; MetaNetX MNXR101879

4. Aminopeptidase (AMPEP42)
   H2O + L alanylglycine <=> L-Alanine + Glycine  (cytoplasm)

5. E. coli biomass objective function (iML1515) - core - with 75.37 GAM estimate (BIOMASS_core)
   0.000714625 10-Formyltetrahydrofolate [cytoplasm] + 0.000714625 Pyridoxal 5'-phosphate [cytoplasm] + 0.000492846 Two disacharide linked murein units, tripeptide crosslinked tetrapeptide (A2pm->D-ala) (middle of chain) [periplasm] + 0.192098 L-Threonine [cytoplasm] + 0.000714625 Reduced glutathione [cytoplasm] + 0.000714625 Thiamine diphosphate [cytoplasm] + 0.000255337 Nickel [cytoplasm] + 0.000546247 Manganese [cytoplasm] + 2.24322e-05 Molybdopterin guanine dinucleotide [cytoplasm] + 0.000714625 Siroheme [cytoplasm] + 0.279582 L-Serine [cytoplasm] + 0.176177 CTP [cytoplasm] + 0.000894083 Acetyl-CoA [cytoplasm] + 0.237993 L-Arginine [cytoplasm] + 0.315858 L-Aspartate [cytoplasm] + 0.00109567 Two linked disacharide tripeptide murein units (uncrosslinked, middle of chain) [periplasm] + 0.000714625 5-Methyltetrahydrofolate [cytoplasm] + 0.00586762 NAD+ [cytoplasm] + 0.00685773 Magnesium [cytoplasm] + 0.438244 L-Methionine [cytoplasm] + 0.010287 Ammonium [cytoplasm] + 0.000714625 Chorismate [cytoplasm] + 0.000269566 Zinc [cytoplasm] + 0.000714625 Ubiquinol-8 [cytoplasm] + 0.550902 L-Tyrosine [cytoplasm] + 0.0116256 L-Cysteine [cytoplasm] + 0.000714625 S-Adenosyl-L-methionine [cytoplasm] + 0.280834 L-Tryptophan [cytoplasm] + 0.111063 L-Lysine [cytoplasm] + 75.4606 ATP [cytoplasm] + 0.000714625 5,6,7,8-Tetrahydrofolate [cytoplasm] + 0.0197853 DTTP [cytoplasm] + 0.126409 Phosphatidylethanolamine (dihexadecanoyl, n-C16:0) [periplasm] + 0.0303372 Phosphatidylglycerol (dihexadecanoyl, n-C16:0) [periplasm] + 0.302691 Glycogen [cytoplasm] + 0.0417704 DCTP [cytoplasm] + 0.00842653 Cardiolipin (tetrahexadecanoyl, n-C16:0) [periplasm] + 0.000282021 Cardiolipin (tetraoctadec-11-enoyl, n-C18:1) [periplasm] + 0.00423127 Phosphatidylethanolamine (dioctadec-11-enoyl, n-C18:1) [periplasm] + 1.97629e-05 Co2+ [cytoplasm] + 0.0834495 UTP [cytoplasm] + 0.154303 Potassium [cytoplasm] + 0.00530832 Fe2+ [cytoplasm] + 0.0197611 DATP [cytoplasm] + 0.00143246 NADP+ [cytoplasm] + 0.169985 L-Glutamate [cytoplasm] + 0.385286 L-Isoleucine [cytoplasm] + 0.000714625 Heme O [cytoplasm] + 0.00438347 Two linked disacharide tetrapeptide murein units (uncrosslinked, middle of chain) [periplasm] + 0.0839953 L-Glutamine [cytoplasm] + 0.00101551 Phosphatidylglycerol (dioctadec-11-enoyl, n-C18:1) [periplasm] + 0.00617235 Iron (Fe3+) [cytoplasm] + 2.24322e-05 Molybdopterin cytosine dinucleotide [cytoplasm] + 0.166992 L-Alanine [cytoplasm] + 0.537977 L-Phenylalanine [cytoplasm] + 0.000714625 5,10-Methylenetetrahydrofolate [cytoplasm] + 0.000560476 Copper [cytoplasm] + 0.000176253 Undecaprenyl diphosphate [cytoplasm] + 0.0152015 KDO(2)-lipid IV(A) [extracellular] + 70.457 H2O [cytoplasm] + 0.00411464 Calcium [cytoplasm] + 0.0813022 Glycine [cytoplasm] + 9.93425e-05 Malonyl CoA [cytoplasm] + 0.00443805 Two disacharide linked murein units, tetrapeptide corsslinked tetrapeptide (A2pm->D-ala) (middle of chain) [periplasm] + 0.00411464 Chloride [cytoplasm] + 0.00802618 Phosphatidylethanolamine (dihexadec-9enoyl, n-C16:1) [periplasm] + 0.00822014 L-Histidine [cytoplasm] + 2.05534e-05 [2Fe-2S] iron-sulfur cluster [cytoplasm] + 0.000714625 Riboflavin [cytoplasm] + 0.00192628 Phosphatidylglycerol (dihexadec-9-enoyl, n-C16:1) [periplasm] + 0.00342926 Sulfate [cytoplasm] + 0.106617 Putrescine [cytoplasm] + 0.17603 GTP [cytoplasm] + 6.4092e-06 Biotin [cytoplasm] + 0.000714625 Protoheme [cytoplasm] + 0.00107354 NADPH [cytoplasm] + 0.241178 L-Valine [cytoplasm] + 0.319096 L-Proline [cytoplasm] + 5.53361e-06 Molybdate [cytoplasm] + 0.000205534 [4Fe-4S] iron-sulfur cluster [cytoplasm] + 0.000144207 NADH [cytoplasm] + 0.00184585 CoA [cytoplasm] + 0.192098 L-Asparagine [cytoplasm] + 0.315858 L-Leucine [cytoplasm] + 0.00054824 Three disacharide linked murein units (tetrapeptide crosslinked tetrapeptide (A2pm->D-ala) & tetrapeptide corsslinked tetrapeptide (A2pm->D-ala)) (middle of chain) [periplasm] + 0.0417354 DGTP [cytoplasm] + 0.000714625 FAD [cytoplasm] + 0.000314051 Succinyl-CoA [cytoplasm] + 0.000535079 Cardiolipin (tetrahexadec-9-enoyl, n-C16:1) [periplasm] => 75.3772 H+ [cytoplasm] + 75.3772 ADP [cytoplasm] + 75.3741 Phosphate [cytoplasm] + 0.642056 Diphosphate [cytoplasm]

6. Aminopeptidase (AMPEP122)
   H2O + Ala Gln <=> L-Glutamine + L-Alanine  (cytoplasm)

7. Aminopeptidase (AMPEP52)
   H2O + Ala L glu L <=> L-Glutamate + L-Alanine  (cytoplasm)

8. Aminopeptidase (AMPEP72)
   H2O + Ala His <=> L-Alanine + L-Histidine  (cytoplasm)

9. Aminopeptidase (AMPEP62)
   H2O + Ala Leu <=> L-Alanine + L-Leucine  (cytoplasm)

10. Aminopeptidase (AMPEP22)
   H2O + Ala L Thr L <=> L-Threonine + L-Alanine  (cytoplasm)

11. Aminopeptidase (AMPEP142)
   H2O + Met L ala L <=> L-Methionine + L-Alanine  (cytoplasm)

12. E. coli biomass objective function (iML1515) - WT - with 75.37 GAM estimate (BIOMASS_WT)
   0.000223 10-Formyltetrahydrofolate [cytoplasm] + 0.000223 Pyridoxal 5'-phosphate [cytoplasm] + 0.000605 Two disacharide linked murein units, tripeptide crosslinked tetrapeptide (A2pm->D-ala) (middle of chain) [periplasm] + 0.246506 L-Threonine [cytoplasm] + 0.000223 Adenosylcobalamin [cytoplasm] + 0.000223 Reduced glutathione [cytoplasm] + 0.000223 Thiamine diphosphate [cytoplasm] + 0.000307 Nickel [cytoplasm] + 0.000658 Manganese [cytoplasm] + 7e-06 Molybdopterin guanine dinucleotide [cytoplasm] + 0.000223 Siroheme [cytoplasm] + 0.209684 L-Serine [cytoplasm] + 0.129799 CTP [cytoplasm] + 0.000279 Acetyl-CoA [cytoplasm] + 0.28742 L-Arginine [cytoplasm] + 0.234232 L-Aspartate [cytoplasm] + 0.001345 Two linked disacharide tripeptide murein units (uncrosslinked, middle of chain) [periplasm] + 0.000223 5-Methyltetrahydrofolate [cytoplasm] + 0.001787 NAD+ [cytoplasm] + 0.008253 Magnesium [cytoplasm] + 0.149336 L-Methionine [cytoplasm] + 0.012379 Ammonium [cytoplasm] + 0.000223 Chorismate [cytoplasm] + 0.000324 Zinc [cytoplasm] + 0.000223 Ubiquinol-8 [cytoplasm] + 0.133993 L-Tyrosine [cytoplasm] + 0.088988 L-Cysteine [cytoplasm] + 0.000223 S-Adenosyl-L-methionine [cytoplasm] + 0.055234 L-Tryptophan [cytoplasm] + 0.333448 L-Lysine [cytoplasm] + 75.5522 ATP [cytoplasm] + 0.000223 5,6,7,8-Tetrahydrofolate [cytoplasm] + 0.024805 DTTP [cytoplasm] + 0.044164 Phosphatidylethanolamine (dihexadecanoyl, n-C16:0) [periplasm] + 0.010599 Phosphatidylglycerol (dihexadecanoyl, n-C16:0) [periplasm] + 0.154187 Glycogen [cytoplasm] + 0.025612 DCTP [cytoplasm] + 0.002944 Cardiolipin (tetrahexadecanoyl, n-C16:0) [periplasm] + 0.00118 Cardiolipin (tetraoctadec-11-enoyl, n-C18:1) [periplasm] + 0.008151 Core oligosaccharide lipid A [extracellular] + 0.017704 Phosphatidylethanolamine (dioctadec-11-enoyl, n-C18:1) [periplasm] + 2.4e-05 Co2+ [cytoplasm] + 0.140101 UTP [cytoplasm] + 0.18569 Potassium [cytoplasm] + 0.006388 Fe2+ [cytoplasm] + 0.024805 DATP [cytoplasm] + 0.000112 NADP+ [cytoplasm] + 0.255712 L-Glutamate [cytoplasm] + 0.006744 Spermidine [cytoplasm] + 0.282306 L-Isoleucine [cytoplasm] + 0.000223 Heme O [cytoplasm] + 0.005381 Two linked disacharide tetrapeptide murein units (uncrosslinked, middle of chain) [periplasm] + 0.255712 L-Glutamine [cytoplasm] + 0.004249 Phosphatidylglycerol (dioctadec-11-enoyl, n-C18:1) [periplasm] + 0.007428 Iron (Fe3+) [cytoplasm] + 7e-06 Molybdopterin cytosine dinucleotide [cytoplasm] + 0.499149 L-Alanine [cytoplasm] + 0.180021 L-Phenylalanine [cytoplasm] + 0.000223 5,10-Methylenetetrahydrofolate [cytoplasm] + 0.000223 2-Demethylmenaquinol 8 [cytoplasm] + 0.000674 Copper [cytoplasm] + 3e-06 Lipoate (protein bound) [cytoplasm] + 5.5e-05 Undecaprenyl diphosphate [cytoplasm] + 70.0288 H2O [cytoplasm] + 0.004952 Calcium [cytoplasm] + 0.595297 Glycine [cytoplasm] + 3.1e-05 Malonyl CoA [cytoplasm] + 0.005448 Two disacharide linked murein units, tetrapeptide corsslinked tetrapeptide (A2pm->D-ala) (middle of chain) [periplasm] + 0.000223 Menaquinol 8 [cytoplasm] + 0.004952 Chloride [cytoplasm] + 0.03435 Phosphatidylethanolamine (dihexadec-9enoyl, n-C16:1) [periplasm] + 0.092056 L-Histidine [cytoplasm] + 2.5e-05 [2Fe-2S] iron-sulfur cluster [cytoplasm] + 0.000223 Riboflavin [cytoplasm] + 0.008244 Phosphatidylglycerol (dihexadec-9-enoyl, n-C16:1) [periplasm] + 0.004126 Sulfate [cytoplasm] + 0.03327 Putrescine [cytoplasm] + 0.209121 GTP [cytoplasm] + 2e-06 Biotin [cytoplasm] + 0.000223 Protoheme [cytoplasm] + 0.000335 NADPH [cytoplasm] + 0.411184 L-Valine [cytoplasm] + 0.214798 L-Proline [cytoplasm] + 7e-06 Molybdate [cytoplasm] + 0.000248 [4Fe-4S] iron-sulfur cluster [cytoplasm] + 4.5e-05 NADH [cytoplasm] + 0.000168 CoA [cytoplasm] + 0.234232 L-Asparagine [cytoplasm] + 0.437778 L-Leucine [cytoplasm] + 0.000223 Enterochelin [cytoplasm] + 0.000673 Three disacharide linked murein units (tetrapeptide crosslinked tetrapeptide (A2pm->D-ala) & tetrapeptide corsslinked tetrapeptide (A2pm->D-ala)) (middle of chain) [periplasm] + 0.025612 DGTP [cytoplasm] + 0.000223 FAD [cytoplasm] + 9.8e-05 Succinyl-CoA [cytoplasm] + 0.00229 Cardiolipin (tetrahexadec-9-enoyl, n-C16:1) [periplasm] => 75.3772 H+ [cytoplasm] + 75.3772 ADP [cytoplasm] + 75.3732 Phosphate [cytoplasm] + 0.749831 Diphosphate [cytoplasm]

13. Aminopeptidase (AMPEP92)
   H2O + Gly Met <=> L-Methionine + Glycine  (cytoplasm)

14. Aminopeptidase (AMPEP32)
   H2O + Gly Gln <=> L-Glutamine + Glycine  (cytoplasm)

15. DsbD reductase (DSBDR)
   Fused thiol:disulfide interchange protein (oxidized) + Reduced thioredoxin => Fused thiol:disulfide interchange protein (reduced) + Oxidized thioredoxin  (cytoplasm)
   Genes: fig|222.450.peg.5541 and fig|222.450.peg.1828
   MetaNetX MNXR97794

16. Glutaredoxin reductase (GRXR), EC 1.8.4.2
   2 Reduced glutathione + Glutaredoxin (oxidized) => Glutaredoxin (reduced) + Oxidized glutathione  (cytoplasm)
   Genes: fig|222.450.peg.1828
   MetaNetX MNXR100431

17. DsbG:glutathione thiotransferase (DSBGGT)
   Periplasmic disulfide isomerase/thiol-disulphide oxidase (oxidized) + 2 Reduced glutathione => Oxidized glutathione + Periplasmic disulfide isomerase/thiol-disulphide oxidase (reduced)  (periplasm)
   Genes: fig|222.450.peg.2549
   MetaNetX MNXR97795

18. Pyruvate oximation (PYROXIMA)
   Pyruvate + H+ + Hydroxylamine => H2O + Pyruvic oxime  (periplasm)
   Genes: none (spontaneous)

19. Pyruvic oxime dioxygenase (POD)
   O2 + Pyruvic oxime => Pyruvate + 2 H+ + Nitrite  (periplasm)
   Genes: fig|222.450.peg.5202